Phosphatidylethanolamine Biosynthesis PE(24:1(15Z)/22:6(4Z,7Z,10Z,13Z,16Z,19Z)) (SMP0015893, PW016765)

Organism: Homo sapiens
Category: Metabolite Pathway / Metabolic

Summary
Phosphatidylethanolamines (PE) are a class of phospholipids that incorporate a phosphoric acid headgroup into a diacylglycerol backbone. They are the second most abundant phospholipid in eukaryotic cell membranes, and contrary to phosphatidylcholine, it is concentrated with phosphatidylserine in the cell membrane's inner leaflet. In Homo sapiens, there exist two phosphatidylethanolamine biosynthesis pathways. In the visualization, all enzymes that are dark green in colour are membrane-localized. The first pathway synthesizes phosphatidylethanolamine from ethanolamine via the Kennedy pathway. First, the cytosol-localized enzyme choline/ethanolamine kinase catalyzes the conversion of choline into phosphocholine. Second, choline-phosphate cytidylyltransferase, localized to the endoplasmic reticulum membrane, catalyzes the conversion of phosphocholine to CDP-choline. Last, choline/ethanolaminephosphotransferase catalyzes phosphatidylcholine biosynthesis from CDP-choline. It requires either magnesium or manganese ions as cofactors. Phosphatidylethanolamine is also synthesized from phosphatidylserine at the mitochondrial inner membrane by phosphatidylserine decarboxylase. Phosphatidylserine, itself, is synthesized using a base-exchange reaction with phosphatidylcholine. This reaction is catalyzed by phosphatidylserine synthase which is located in the endoplasmic reticulum membrane.

Reactions and transport
1. PC(24:1(15Z)/22:6(4Z,7Z,10Z,13Z,16Z,19Z)) + L-Serine => PS(24:1(15Z)/22:6(4Z,7Z,10Z,13Z,16Z,19Z)) + Choline; enzyme: Phosphatidylserine synthase 1 (PTDSS1); EC 2.7.8.-
2. PS(24:1(15Z)/22:6(4Z,7Z,10Z,13Z,16Z,19Z)) => PE(24:1(15Z)/22:6(4Z,7Z,10Z,13Z,16Z,19Z)) + Carbon dioxide; enzyme: Phosphatidylserine decarboxylase proenzyme (PISD)
3. Ethanolamine + Adenosine triphosphate => Adenosine diphosphate + Hydrogen Ion + O-Phosphoethanolamine; enzyme: Choline kinase alpha (CHKA); EC 2.7.1.82
4. Cytidine triphosphate + O-Phosphoethanolamine => CDP-Ethanolamine + Pyrophosphate; enzyme: Ethanolamine-phosphate cytidylyltransferase (PCYT2); EC 2.7.7.14
5. CDP-Ethanolamine + DG(24:1(15Z)/22:6(4Z,7Z,10Z,13Z,16Z,19Z)/0:0) => Cytidine monophosphate + PE(24:1(15Z)/22:6(4Z,7Z,10Z,13Z,16Z,19Z)); enzyme: Choline/ethanolaminephosphotransferase 1 (CEPT1)

Linked pathways
Phosphatidylcholine Biosynthesis via PC(24:1(15Z)/22:6(4Z,7Z,10Z,13Z,16Z,19Z))

Proteins
Phosphatidylserine synthase 1 (PTDSS1, P48651); Phosphatidylserine decarboxylase proenzyme (PISD, Q9UG56); Ethanolamine-phosphate cytidylyltransferase (PCYT2, Q99447); Choline/ethanolaminephosphotransferase 1 (CEPT1, Q9Y6K0); Choline kinase alpha (CHKA, P35790)

Metabolites
Adenosine diphosphate; Adenosine triphosphate; CDP-Ethanolamine; Carbon dioxide; Choline; Cytidine monophosphate; Cytidine triphosphate; DG(24:1(15Z)/22:6(4Z,7Z,10Z,13Z,16Z,19Z)/0:0); Ethanolamine; Hydrogen Ion; L-Serine; O-Phosphoethanolamine; PC(24:1(15Z)/22:6(4Z,7Z,10Z,13Z,16Z,19Z)); PE(24:1(15Z)/22:6(4Z,7Z,10Z,13Z,16Z,19Z)); PS(24:1(15Z)/22:6(4Z,7Z,10Z,13Z,16Z,19Z)); Pyrophosphate

References
PMID 22791820, PMID 10893425, PMID 19915674, PMID 1618328, PMID 16554811, PMID 15489334, PMID 9083101, PMID 14702039